SRR9220035.asm1 (Gibbons-Lab/2021_microbiome_course_data): Alternate Carbon Metabolism
Organism: an organism or community that the file does not name
95 reactions and 71 genes.
The model file names no subsystems; reactions are grouped by the subsystem or pathway that their identifiers have in BiGG, VMH, KEGG or MetaCyc, so a group may be only a fragment of its pathway.

- (S)-Propane-1,2-diol [extracellular space] ⇌ (S)-Propane-1,2-diol [cytosol]. S-Propane-1,2-diol facilitated transport, encoded by k141_13_197.
- H+ + L-Lactaldehyde + Nicotinamide adenine dinucleotide - reduced ⇌ (S)-Propane-1,2-diol + Nicotinamide adenine dinucleotide in the cytosol. Lacaldehyde reductase (S-propane-1,2-diol forming) (EC 1.1.1.77), encoded by k141_31_379 or k141_31_765 or k141_31_773 or k141_31_884.
- 2-dehydro-3-deoxy-D-arabinonate ⇌ Glycolaldehyde + Pyruvate in the cytosol. 2-dehydro-3-deoxy-D-arabinonate Aldolase, encoded by k141_13_20.
- N-acetylmuramate 6-phosphate + H2O → N-Acetyl-D-glucosamine 6-phosphate + D-Lactate in the cytosol. N-acetylmuramate 6-phosphate hydrolase (EC 4.2.1.126), no gene assigned.
- N-Acetyl-D-glucosamine 6-phosphate + H2O → Acetate + D-Glucosamine 6-phosphate in the cytosol. N-acetylglucosamine-6-phosphate deacetylase (EC 3.5.1.25), encoded by k141_13_259.
- D-Glucosamine 6-phosphate + H2O → D-Fructose 6-phosphate + Ammonium in the cytosol. Glucosamine-6-phosphate deaminase (EC 3.5.99.6), encoded by k141_13_260.
- D-Fructose 6-phosphate + H2O → D-Fructose + Phosphate in the cytosol. D-fructose 6-phosphate phosphatase, encoded by k141_31_188 or k141_31_264.
- ATP + D-Fructose → ADP + D-Fructose 6-phosphate + H+ in the cytosol. Hexokinase (D-fructose:ATP) (EC 2.7.1.1, 2.7.1.4), encoded by k141_13_203 or k141_13_262 or k141_13_266.
- D-Mannose 6-phosphate ⇌ D-Fructose 6-phosphate in the cytosol. Mannose-6-phosphate isomerase (EC 5.3.1.8), encoded by k141_31_487 or k141_31_530.
- Nicotinamide adenine dinucleotide + D-Sorbitol 6-phosphate ⇌ D-Fructose 6-phosphate + H+ + Nicotinamide adenine dinucleotide - reduced in the cytosol. Sorbitol-6-phosphate dehydrogenase (EC 1.1.1.140), no gene assigned.
- D-Glucose ⇌ D-Fructose in the cytosol. Xylose isomerase (EC 5.3.1.5), encoded by k141_31_861.
- N-Acetyl-D-mannosamine 6-phosphate ⇌ N-Acetyl-D-glucosamine 6-phosphate in the cytosol. N-acetylmannosamine 6-phosphate epimerase (EC 5.1.3.9), no gene assigned.
- Adenosine + H2O → Adenine + D-Ribose in the cytosol. Adenosine hydrolase (EC 3.2.2.1, 3.2.2.7, 3.2.2.8), encoded by k141_31_764.
- ATP + D-Ribose → ADP + H+ + Alpha-D-Ribose 5-phosphate in the cytosol. Ribokinase (EC 2.7.1.15), encoded by k141_13_203.
- Alpha-D-Ribose 1-phosphate ⇌ Alpha-D-Ribose 5-phosphate in the cytosol. Phosphopentomutase (EC 5.4.2.2, 5.4.2.7), encoded by k141_13_3 or k141_31_939.
- H2O + Alpha-D-Ribose 5-phosphate → Phosphate + D-Ribose in the cytosol. Ribose 5-phosphate phosphatase, encoded by k141_31_188 or k141_31_264.
- Methanol + Nicotinamide adenine dinucleotide ⇌ Formaldehyde + H+ + Nicotinamide adenine dinucleotide - reduced in the cytosol. Alcohol dehydrogenase (methanol) (EC 1.1.1.244), encoded by k141_31_379 or k141_31_773 or k141_31_884.
- D-Glyceraldehyde + H+ + Nicotinamide adenine dinucleotide - reduced ⇌ Glycerol + Nicotinamide adenine dinucleotide in the cytosol. Alcohol dehydrogenase (glycerol) (EC 1.1.1.21, 1.1.1.72), encoded by k141_31_379 or k141_31_765 or k141_31_884 or k141_31_984.
- Butanol + Nicotinamide adenine dinucleotide ⇌ Butanal + H+ + Nicotinamide adenine dinucleotide - reduced in the cytosol. Alcohol dehydrogenase (butanol) (EC 1.1.1.-), encoded by k141_31_884 or k141_31_984.
- Butanal + H2O + Nicotinamide adenine dinucleotide → Butyrate (n-C4:0) + 2 H+ + Nicotinamide adenine dinucleotide - reduced in the cytosol. Aldehyde dehydrogenase (butanal, NAD), no gene assigned.
- H2O + Nicotinamide adenine dinucleotide + Phenylacetaldehyde ⇌ 2 H+ + Nicotinamide adenine dinucleotide - reduced + Phenylacetic acid in the cytosol. Aldehyde dehydrogenase (phenylacetaldehyde, NAD) (EC 1.2.1.39, 1.2.1.5), no gene assigned.
- N-Acetyl-D-mannosamine + ATP → N-Acetyl-D-mannosamine 6-phosphate + ADP + H+ in the cytosol. N-acetyl-D-mannosamine kinase (EC 2.7.1.60), encoded by k141_13_266 or k141_31_850 or k141_31_868.
- L-Arabinose ⇌ L-Ribulose in the cytosol. L-arabinose isomerase (EC 5.3.1.4, 5.3.1.5), encoded by k141_13_137.
- ATP + L-Ribulose → ADP + H+ + L-Ribulose 5-phosphate in the cytosol. L-ribulokinase (L-ribulose) (EC 2.7.1.16), encoded by k141_13_139.
- L-Ribulose 5-phosphate ⇌ D-Xylulose 5-phosphate in the cytosol. L-ribulose-phosphate 4-epimerase (EC 5.1.3.4), encoded by k141_13_138 or k141_31_304.
- L-ascorbate-6-phosphate + H2O → 3-keto-L-gulonate-6-phosphate + H+ in the cytosol. L-ascorbate 6-phosphate lactonase (EC 3.1.1.-), no gene assigned.
- 3-keto-L-gulonate-6-phosphate + H+ → CO2 + L-Xylulose 5-phosphate in the cytosol. 3-keto-L-gulonate 6-phosphate decarboxylase (EC 4.1.1.85), no gene assigned.
- L-Xylulose 5-phosphate → L-Ribulose 5-phosphate in the cytosol. L-xylulose 5-phosphate 3-epimerase (EC 5.-.-.-, 5.1.3.22), no gene assigned.
- Cyclic diguanosine monophosphate + H2O → 5-Phosphoguanylyl(3->5)guanosine + H+ in the cytosol. 3,5-cyclic-nucleotide phosphodiesterase, encoded by k141_13_124 or k141_31_711 or k141_31_885.
- Cytidine + H2O → Cytosine + D-Ribose in the cytosol. Cytidine hydrolase (EC 3.2.2.3, 3.2.2.8), encoded by k141_31_764.
- Diacetylchitobiose-6-phosphate + H2O → N-Acetyl-D-glucosamine 6-phosphate + N-Acetyl-D-glucosamine in the cytosol. Diacetylchitobiose-6-phosphate hydrolase, no gene assigned.
- 2-Dehydro-3-deoxy-D-gluconate + ATP → 2-Dehydro-3-deoxy-D-gluconate 6-phosphate + ADP + H+ in the cytosol. 2-dehydro-3-deoxygluconokinase (EC 2.7.1.178, 2.7.1.45), encoded by k141_31_87.
- Dihydroxyacetone + Phosphoenolpyruvate → Dihydroxyacetone phosphate + Pyruvate in the cytosol. Dihydroxyacetone phosphotransferase (EC 2.7.1.121), encoded by k141_31_1135.
- L-Fuculose 1-phosphate ⇌ Dihydroxyacetone phosphate + L-Lactaldehyde in the cytosol. L-fuculose 1-phosphate aldolase (EC 4.1.2.17), encoded by k141_13_138.
- Glycerol 3-phosphate + Nicotinamide adenine dinucleotide phosphate ⇌ Dihydroxyacetone phosphate + H+ + Nicotinamide adenine dinucleotide phosphate - reduced in the cytosol. Glycerol-3-phosphate dehydrogenase (NADP) (EC 1.1.1.94), encoded by k141_31_1117.
- H+ + L-Lactaldehyde + Nicotinamide adenine dinucleotide phosphate - reduced → (S)-Propane-1,2-diol + Nicotinamide adenine dinucleotide phosphate in the cytosol. Lacaldehyde reductase (S-propane-1,2-diol forming), encoded by k141_31_379.
- 2,5-diketo-D-gluconate + H+ + Nicotinamide adenine dinucleotide phosphate - reduced → 2-Dehydro-L-gulonate + Nicotinamide adenine dinucleotide phosphate in the cytosol. 2,5-diketo-D-gluconate reductase, encoded by k141_13_126 or k141_31_1084.
- 2-Dehydro-L-gulonate + H+ + Nicotinamide adenine dinucleotide - reduced → D-Gluconate + Nicotinamide adenine dinucleotide in the cytosol. 2-Dehydro-L-gulonate reductase to gluconate (NADH), no gene assigned.
- ATP + D-Gluconate → 6-Phospho-D-gluconate + ADP + H+ in the cytosol. Gluconokinase (EC 2.7.1.12), encoded by k141_13_139 or k141_31_1109.
- 6-Phospho-D-gluconate + H2O → D-Gluconate + Phosphate in the cytosol. Phosphogluconate phosphatase, encoded by k141_26_28.
- ATP + Deoxyribose → 2-Deoxy-D-ribose 5-phosphate + ADP + H+ in the cytosol. Deoxyribokinase (EC 2.7.1.15), encoded by k141_13_203.
- 2-Deoxy-D-ribose 5-phosphate → Acetaldehyde + Glyceraldehyde 3-phosphate in the cytosol. Deoxyribose-phosphate aldolase (EC 4.1.2.4), no gene assigned.
- D-Fructose 1-phosphate + H2O → D-Fructose + Phosphate in the cytosol. D-fructose 1-phosphate phosphatase, encoded by k141_31_188 or k141_31_264.
- H2O + Sucrose 6-phosphate → D-Fructose + D-Glucose 6-phosphate in the cytosol. Beta-fructofuranosidase (EC 3.2.1.26), encoded by k141_31_21.
- D-Glucose 1-phosphate ⇌ D-Glucose 6-phosphate in the cytosol. Phosphoglucomutase (EC 5.4.2.2, 5.4.2.5, 5.4.2.8), encoded by k141_13_3 or k141_26_28 or k141_31_939.
- Glycerol 2-phosphate + H2O → Glycerol + Phosphate in the periplasm. Glycerol 2-phosphate phosphatase (periplasmic) (EC 3.1.3.19), encoded by k141_26_21.
- H2O + Melibiose → D-Galactose + D-Glucose in the cytosol. A-galactosidase (melibiose) (EC 3.2.1.22), encoded by k141_13_86 or k141_30_19.
- ATP + D-Galactose ⇌ ADP + Alpha-D-Galactose 1-phosphate + H+ in the cytosol. Galactokinase (EC 2.7.1.6), encoded by k141_13_43.
- Alpha-D-Galactose 1-phosphate + UDPglucose ⇌ D-Glucose 1-phosphate + UDPgalactose in the cytosol. UDPglucose--hexose-1-phosphate uridylyltransferase (EC 2.7.7.12), encoded by k141_13_44.
- Maltopentaose + Phosphate ⇌ D-Glucose 1-phosphate + Maltotetraose in the cytosol. Maltodextrin phosphorylase (maltopentaose) (EC 2.4.1.1), encoded by k141_28_44.
- Maltohexaose + Phosphate ⇌ D-Glucose 1-phosphate + Maltopentaose in the cytosol. Maltodextrin phosphorylase (maltohexaose) (EC 2.4.1.1), encoded by k141_28_44.
- Maltoheptaose + Phosphate ⇌ D-Glucose 1-phosphate + Maltohexaose in the cytosol. Maltodextrin phosphorylase (maltoheptaose) (EC 2.4.1.1), encoded by k141_28_44.
- Maltose + Maltohexaose → D-Glucose + Maltoheptaose in the cytosol. Amylomaltase (maltohexaose) (EC 2.4.1.25), encoded by k141_26_13 or k141_31_993.
- H2O + Maltoheptaose → D-Glucose + Maltohexaose in the cytosol. Maltodextrin glucosidase (maltoheptaose) (EC 3.2.1.20), encoded by k141_13_86 or k141_26_14 or k141_30_5.
- H2O + Maltohexaose → D-Glucose + Maltopentaose in the cytosol. Maltodextrin glucosidase (maltohexaose) (EC 3.2.1.20), encoded by k141_13_86 or k141_26_14 or k141_30_5.
- Maltose + Maltopentaose → D-Glucose + Maltohexaose in the cytosol. Amylomaltase (maltopentaose) (EC 2.4.1.25), encoded by k141_26_13 or k141_31_993.
- H2O + Maltopentaose → D-Glucose + Maltotetraose in the cytosol. Maltodextrin glucosidase (maltopentaose) (EC 3.2.1.20, 3.2.1.74), encoded by k141_13_86 or k141_26_14 or k141_30_5.
- Maltose + Maltotetraose → D-Glucose + Maltopentaose in the cytosol. Amylomaltase (maltotetraose) (EC 2.4.1.25), encoded by k141_26_13 or k141_31_993.
- H2O + Maltotetraose → D-Glucose + Maltotriose in the cytosol. Maltodextrin glucosidase (maltotetraose), encoded by k141_13_86 or k141_26_14 or k141_30_5.
- Maltose + Maltotriose → D-Glucose + Maltotetraose in the cytosol. Amylomaltase (maltotriose) (EC 2.4.1.25), encoded by k141_26_13 or k141_31_993.
- H2O + Maltotriose → D-Glucose + Maltose in the cytosol. Maltodextrin glucosidase (maltotriose) (EC 3.2.1.20), encoded by k141_13_86 or k141_26_14 or k141_30_5.
- Trehalose ⇌ Maltose in the cytosol. Maltose trehalose isomerase (EC 5.4.99.16), encoded by k141_26_6 or k141_30_5 or k141_30_7.
- UDPglucose ⇌ UDPgalactose in the cytosol. UDPglucose 4-epimerase (EC 5.1.3.2), encoded by k141_13_221 or k141_31_895.
- Galactitol 1-phosphate + Nicotinamide adenine dinucleotide ⇌ H+ + Nicotinamide adenine dinucleotide - reduced + D-Tagatose 6-phosphate in the cytosol. Galactitol-1-phosphate dehydrogenase (EC 1.1.1.251), no gene assigned.
- (3S)-3-Hydroxyadipyl-CoA + Nicotinamide adenine dinucleotide ⇌ H+ + Nicotinamide adenine dinucleotide - reduced + 3-Oxoadipyl-CoA in the cytosol. 3-hydroxyadipyl-CoA dehydrogenase (NAD+) (EC 1.1.1.157, 1.1.1.35), encoded by k141_31_577.
- Hydroxypyruvate ⇌ 2-Hydroxy-3-oxopropanoate in the cytosol. Hydroxypyruvate isomerase (EC 5.3.1.22), no gene assigned.
- H+ + Hydroxypyruvate + Nicotinamide adenine dinucleotide - reduced → (R)-Glycerate + Nicotinamide adenine dinucleotide in the cytosol. Hydroxypyruvate reductase (NADH) (EC 1.1.1.26, 1.1.1.29, 1.1.1.81), encoded by k141_31_66 or k141_31_71 or k141_31_996.
- H+ + Hydroxypyruvate + Nicotinamide adenine dinucleotide phosphate - reduced → (R)-Glycerate + Nicotinamide adenine dinucleotide phosphate in the cytosol. Hydroxypyruvate reductase (NADPH) (EC 1.1.1.79, 1.1.1.81), encoded by k141_31_71 or k141_31_996.
- Acetyl-CoA + Hexanoate (n-C6:0) → Acetate + Hexanoyl-CoA (n-C6:0CoA) in the cytosol. Acetyl-CoA:hexanoate-CoA transferase (EC 2.8.3.8), no gene assigned.
- Myo-Inositol + O2 ⇌ D-Glucuronate + H2O + H+ in the cytosol. Myo-Inositol:oxygen oxidoreductase (EC 1.13.99.1), no gene assigned.
- H2O + Lactose → D-Galactose + D-Glucose in the cytosol. B-galactosidase (EC 3.2.1.108, 3.2.1.23), encoded by k141_24_22 or k141_24_39 or k141_25_26 or k141_26_38 or k141_31_814.
- H2O + Lactose → D-Galactose + D-Glucose in the periplasm. B-galactosidase (EC 3.2.1.108, 3.2.1.23), encoded by k141_24_35.
- D-Malate + Nicotinamide adenine dinucleotide → CO2 + Nicotinamide adenine dinucleotide - reduced + Pyruvate in the cytosol. Malate decarboxylating oxidoreductase (decarboxylating) (EC 1.1.1.83), encoded by k141_13_52.
- Flavin adenine dinucleotide oxidized + Isovaleryl-CoA ⇌ 3-Methylbut-2-enoyl-CoA + Flavin adenine dinucleotide reduced in the cytosol. 3-Methylbutanoyl-CoA:(acceptor) 2,3-oxidoreductase (EC 1.3.8.4, 1.3.8.7, 1.3.99.10), no gene assigned.
- 2-Methylcitrate → Cis-2-Methylaconitate + H2O in the cytosol. 2-methylcitrate dehydratase (EC 4.2.1.79), no gene assigned.
- Cis-2-Methylaconitate + H2O ⇌ Methylisocitrate in the cytosol. 2-methylisocitrate dehydratase (EC 4.2.1.99), encoded by k141_31_130.
- H+ + (S)-Methylmalonyl-CoA → CO2 + Propanoyl-CoA in the cytosol. Methylmalonyl-CoA decarboxylase (EC 4.1.1.41, 4.1.1.9), encoded by k141_31_1053.
- Phosphate + Propanoyl-CoA → Coenzyme A + Propanoyl phosphate in the cytosol. Phosphate acetyltransferase (EC 2.3.1.222, 2.3.1.8), encoded by k141_31_560.
- ADP + Propanoyl phosphate ⇌ ATP + Propionate (n-C3:0) in the cytosol. Propionate kinase (EC 2.7.2.15), encoded by k141_31_559.
- 2-Oxobutanoate + Coenzyme A → Formate + Propanoyl-CoA in the cytosol. 2-Oxobutanoate formate lyase (EC 2.3.1.54), encoded by k141_31_192 or (k141_31_192 and k141_31_193).
- Formyl-CoA(4-) + Oxalate ⇌ Formate + Oxalyl-CoA in the cytosol. Formyl-CoA Transferase (EC 2.8.3.16), encoded by k141_13_163.
- H+ + Oxalyl-CoA → CO2 + Formyl-CoA(4-) in the cytosol. Oxalyl-CoA decarboxylase (EC 4.1.1.8), encoded by k141_13_165.
- 2-Phosphoglycolate + H2O → Glycolate + Phosphate in the cytosol. Phosphoglycolate phosphatase (EC 3.1.3.18), encoded by k141_26_28 or k141_31_264.
- D-Mannose 1-phosphate ⇌ D-Mannose 6-phosphate in the cytosol. Phosphomannomutase (EC 5.4.2.8), encoded by k141_13_3 or k141_31_530 or k141_31_939.
- H2O + D-Mannose 6-phosphate → D-Mannose + Phosphate in the cytosol. Mannose 6-phosphate phosphatase, encoded by k141_31_188.
- ATP + D-Mannose → ADP + H+ + D-Mannose 6-phosphate in the cytosol. Hexokinase (D-mannose:ATP) (EC 2.7.1.1, 2.7.1.7), encoded by k141_13_262.
- H+ + D-Lactaldehyde + Nicotinamide adenine dinucleotide phosphate - reduced → (R)-Propane-1,2-diol + Nicotinamide adenine dinucleotide phosphate in the cytosol. Propane-1,2-diol:NADP+ 1-oxidoreductase (EC 1.1.1), encoded by k141_13_126 or k141_31_379.
- H2O + Alpha-D-Ribose 5-phosphate → Phosphate + D-Ribose in the periplasm. Ribose 5-phosphate phosphatase, encoded by k141_26_21.
- H2O + D-Ribulose 5-phosphate → Phosphate + D-Ribulose in the cytosol. Ribulose-5-Phosphate Phosphatase, encoded by k141_31_264.
- H2O + Sucrose → D-Fructose + D-Glucose in the cytosol. Sucrose hydrolyzing enzyme (EC 2.4.1.10, 2.4.1.4, 2.4.1.9, 3.2.1.10, 3.2.1.20, 3.2.1.26, 3.2.1.48), encoded by k141_30_5 or k141_31_21.
- 2-Oxoglutarate + O2 + Taurine → Aminoacetaldehyde + CO2 + H+ + Sulfite + Succinate in the cytosol. Taurine dioxygenase (EC 1.14.11.17), no gene assigned.
- H2O + Alpha,alpha'-Trehalose 6-phosphate → D-Glucose 6-phosphate + D-Glucose in the cytosol. Trehalose-6-phosphate hydrolase (EC 3.2.1.122, 3.2.1.93), encoded by k141_30_5.
- H2O + Uridine → D-Ribose + Uracil in the cytosol. Uridine hydrolase (EC 3.2.2.3), encoded by k141_31_764.
- D-Xylose ⇌ D-Xylulose in the cytosol. Xylose isomerase (EC 5.3.1.5), encoded by k141_31_861.
- ATP + D-Xylulose → ADP + H+ + D-Xylulose 5-phosphate in the cytosol. Xylulokinase (EC 2.7.1.17), encoded by k141_13_139 or k141_31_851.